iND750 (opencobra/m_model_collection): Tryptophan metabolism
Organism: Saccharomyces cerevisiae S288C
10 reactions and 6 genes.
The model file names no subsystems; reactions are grouped by the subsystem or pathway that their identifiers have in BiGG, VMH, KEGG or MetaCyc, so a group may be only a fragment of its pathway.

1. acetyl-CoA C-acetyltransferase, mitochondrial, EC 2.3.1.9
   2 Acetyl-CoA → Coenzyme A + Acetoacetyl-CoA  (mitochondria)
   Genes: ERG10 [YPL028W]

2. aldehyde dehydrogenase (indole-3-acetaldehyde, NAD), mitochondrial, EC 1.2.1.3
   Nicotinamide adenine dinucleotide + H2O + Indole-3-acetaldehyde → Indole-3-acetate + Nicotinamide adenine dinucleotide - reduced + 2 H+  (mitochondria)
   Genes: ALD4 [YOR374W]

3. L-Tryptophan:oxygen 2,3-oxidoreductase (decyclizing), EC 1.13.11.11, 1.13.11.52
   O2 + L-Tryptophan → L-Formylkynurenine  (cytosol)
   Genes: BNA2 [YJR078W]

4. N-Formyl-L-kynurenine amidohydrolase, EC 3.5.1.9
   H2O + L-Formylkynurenine → H+ + L-Kynurenine + Formate  (cytosol)

5. kynureninase, EC 3.7.1.3
   H2O + L-Kynurenine → L-Alanine + H+ + Anthranilate  (cytosol)
   Genes: BNA5 [YLR231C]

6. kynurenine 3-monooxygenase, EC 1.14.13.9
   O2 + H+ + Nicotinamide adenine dinucleotide phosphate - reduced + L-Kynurenine → H2O + 3-Hydroxy-L-kynurenine + Nicotinamide adenine dinucleotide phosphate  (cytosol)
   Genes: BNA4 [YBL098W]

7. 3-Hydroxy-L-kynurenine hydrolase, EC 3.7.1.3
   3-Hydroxy-L-kynurenine + H2O → L-Alanine + 3-Hydroxyanthranilate  (cytosol)
   Genes: BNA5 [YLR231C]

8. 3-hydroxyanthranilate 3,4-dioxygenase, EC 1.13.11.6
   O2 + 3-Hydroxyanthranilate → H+ + 2-Amino-3-carboxymuconate semialdehyde  (cytosol)
   Genes: BNA1 [YJR025C]

9. picolinic acid decarboxylase, EC 4.1.1.45
   H+ + 2-Amino-3-carboxymuconate semialdehyde → CO2 + 2-Aminomuconate 6-semialdehyde  (cytosol)

10. aminomuconate-semialdehyde dehydrogenase, EC 1.2.1.32
   H2O + 2-Aminomuconate 6-semialdehyde + Nicotinamide adenine dinucleotide → 2-Aminomuconate + 2 H+ + Nicotinamide adenine dinucleotide - reduced  (cytosol)